1033741.6 (emmamglass/ProbioticsAndWomensHealth): Ascorbate and aldarate metabolism
Organism: Microvirga massiliensis
10 reactions and 26 genes.
The model file names no subsystems; reactions are grouped by the subsystem or pathway that their identifiers have in BiGG, VMH, KEGG or MetaCyc, so a group may be only a fragment of its pathway.
Identifiers like moc:BB934_10685 are KEGG genes, often of other species, which seem to stand in for this genome's matching genes.

reaction | equation | compartment | EC | gene rule | PMID
rxn02122_c: D-Glucuronolactone:NAD+ oxidoreductase | Glucurone + 2 H2O + NAD <=> D-Glucarate + NADH + 3 H+ | cytosol | 1.2.1.3 | moc:BB934_10685 or ctt:CtCNB1_3907 or eah:FA04_26220 or pstg:E8M01_32790 or arm:ART_3676 or cyi:CBM981_1740 or mico:GDR74_08010 or bof:FQV39_23310 | -
rxn32924_c: L-Gulono-1,4-lactone lactonohydrolase | L-Gulonolactone + H2O <=> Gulonate + H+ | cytosol | 3.1.1.17, 3.1.1.25 | miv:C4E04_07580 or bic:LMTR13_28510 or azl:AZL_c03760 or chel:AL346_24110 or pstg:E8M01_25535 or mut:GVT53_12970 or psl:Psta_4204 | -
rxn32599_c: D-galactarate hydro-lyase | D-Mucic acid => 5-Dehydro-4-deoxy-D-glucarate + H2O | cytosol | 4.2.1.42 | koe:A225_2851 or apre:CNX65_20240 | -
rxn01990_c: 5-Dehydro-4-deoxy-D-glucarate tartronate-semialdehyde-lyase | 5-Dehydro-4-deoxy-D-glucarate <=> Pyruvate + Tartronate semialdehyde | cytosol | 4.1.2.20 | noh:G5V57_33435 | -
rxn02346_c: rxn02346 | Pyruvate + Tartronate semialdehyde <=> 2-Dehydro-3-deoxy-D-glucarate | cytosol | 4.1.2.20 | noh:G5V57_33435 | -
rxn07490_c: L-Galactose:Nad+ 1-Oxidoreductase | L-Galactose + NAD <=> L-Galactono-1,4-lactone + NADH + H+ | cytosol | 1.1.1.122, 1.1.1.316 | bri:FDF13_08190 or moc:BB934_24905 or sphs:ETR14_18935 | -
rxn01830_c: L-Arabinono-1,4-lactone lactonohydrolase | L-Arabinono-1,4-lactone + H2O <=> H+ + L-Arabinonate | cytosol | 3.1.1.15 | bcen:DM39_1219 | -
rxn01828_c: L-Arabinonate hydro-lyase | L-Arabinonate => 2-Dehydro-3-deoxy-L-pentonate + H2O | cytosol | 4.2.1.25 | chel:AL346_06290 | -
rxn01633_c: 2-Dehydro-3-deoxy-L-arabinonate hydro-lyase | 2-Dehydro-3-deoxy-L-pentonate => H2O + 2,5-Dioxopentanoate | cytosol | 4.2.1.141, 4.2.1.43 | para:BTO02_21210 or bstl:BBJ41_21670 | -
rxn07492_c: L-ascorbate 6-phosphate lactonase | L-Ascorbate 6-phosphate + H2O <=> 3-keto-L-gulonate-6-phosphate | cytosol | 3.1.1.- | pbk:Back11_20440 | -